One subsystem of Chlamydomonas_reinhardtii_SEED_model (Fxe/biomodels), a genome-scale metabolic model of Chlamydomonas reinhardtii: 4 reactions.
The model file names no subsystems; reactions are grouped by the subsystem or pathway that their identifiers have in BiGG, VMH, KEGG or MetaCyc, so a group may be only a fragment of its pathway.

- H2O + O2 + Sulfite -> H2O2 + Sulfate + H+ in the peroxisome_0. Sulfite:oxygen oxidoreductase (EC 1.8.3.1), encoded by unknown gene.
- 2 GSH + APS -> AMP + H+ + Sulfite + Oxidized glutathione in the cytosol_0. AMP sulfite glutathione disulfide oxidoreductase adenosine 5 phosphosulfate forming (EC 1.8.4.9), encoded by unknown gene.
- H2O + O2 + Sulfite -> H2O2 + Sulfate + H+ in the cytosol_0. Sulfite:oxygen oxidoreductase (EC 1.8.3.1), encoded by unknown gene.
- 2 GSH + APS -> AMP + H+ + Sulfite + Oxidized glutathione in the stroma_0. AMP sulfite glutathione disulfide oxidoreductase adenosine 5 phosphosulfate forming d0 (EC 1.8.4.9), encoded by unknown gene.

Subsystem: Sulfur metabolism